Glycerophospholipid metabolism in Gardnerella vaginalis
Subsystem of 2702.469 (emmamglass/bacterialvaginosis_interactions), a genome-scale metabolic model of Gardnerella vaginalis. It holds 7 reactions and 5 genes.
The model file names no subsystems; reactions are grouped by the subsystem or pathway that their identifiers have in BiGG, VMH, KEGG or MetaCyc, so a group may be only a fragment of its pathway.
The model names genes by KEGG entries, such as gvg:HMPREF0421_20811. These are probably homologs, not this organism's own genes.

1. CTP:phosphatidate cytidyltransferase (rxn06043_c), EC 2.7.7.41
   CTP + 1,2-diacyl-sn-glycerol 3-phosphate ⇌ CDP-diacylglycerol + PPi  (cytosol)
   Genes: gvg:HMPREF0421_20811

2. CDPdiacylglycerol:sn-glycerol-3-phosphate 3-phosphatidyltransferase (rxn06045_c), EC 2.7.8.5
   Glycerol-3-phosphate + CDP-diacylglycerol ⇌ Phosphatidylglycerophosphate + CMP + H+  (cytosol)
   Genes: gvg:HMPREF0421_20870 or gvh:HMPREF9231_0710

3. Cdp-Diacylglycerol:Phosphatidylglycerol 3-Phosphatidyltransferase (rxn06081_c), EC 2.7.8.-
   CDP-diacylglycerol + Phosphatidylglycerol ⇌ Cardiolipin + CMP + H+  (cytosol)
   Genes: gvg:HMPREF0421_20814

4. 1.1.1.8-RXN (rxn37873_c), EC 1.1.1.94
   NAD + Glycerol-3-phosphate ⇌ Glycerone-phosphate + NADH + H+  (cytosol)
   Genes: gvh:HMPREF9231_1244

5. Glycerol-3-Phosphate Dehydrogenase (Nad(P)+)-(Nadp) (rxn31786_c), EC 1.1.1.94
   NADP + Glycerol-3-phosphate ⇌ NADPH + H+ + Glycerone-phosphate  (cytosol)
   Genes: gvh:HMPREF9231_1244

6. Ethanolamine-Phosphate Phosphate-Lyase (Deaminating; Acetaldehyde-Forming) (rxn00538_c), EC 4.2.3.2
   Phosphoethanolamine + H2O → Phosphate + NH3 + Acetaldehyde  (cytosol)

7. CTP:sn-glycerol-3-phosphate cytidylyltransferase (rxn00621_c), EC 2.7.7.39
   CTP + Glycerol-3-phosphate ⇌ PPi + CDPglycerol  (cytosol)